Pantothenate and CoA biosynthesis in Alteromonas macleodii (strain English Channel 673)
Subsystem of Path2Models BMID000000142531, a genome-scale metabolic model of Alteromonas macleodii (strain English Channel 673). It holds 19 reactions and 18 genes.
The model assigns no subsystems; reactions are grouped by the KEGG pathway of their KEGG reaction, so a group may be only a fragment of its pathway. Arrows are two-way because the pipeline did not curate directions.

1. pyruvate:pyruvate acetaldehydetransferase (decarboxylating) (MNXR392_i), EC 2.2.1.6, 4.1.3.18
   H(+) + 2 pyruvate <=> CO(2) + 2-acetyllactate  (intracellular)
   Genes: AMEC673_02035 or AMEC673_02040 or AMEC673_17895

2. 2,3-Dihydroxy-3-methylbutanoate:NADP+ oxidoreductase (isomerizing) (MNXR3145_i), EC 1.1.1.86
   H(+) + 2-acetyllactate + NADPH <=> NADP(+) + 2,3-dihydroxy-3-methylbutanoate  (intracellular)
   Genes: AMEC673_19275

3. 2,3-Dihydroxy-3-methylbutanoate hydro-lyase (MNXR1535_i), EC 4.2.1.9
   2,3-dihydroxy-3-methylbutanoate <=> H2O + 3-methyl-2-oxobutanoate  (intracellular)
   Genes: AMEC673_19255

4. L-Valine:2-oxoglutarate aminotransferase (MNXR32586_i), EC 2.6.1.42, 2.6.1.6
   3-methyl-2-oxobutanoate + L-glutamate <=> L-valine zwitterion + 2-oxoglutarate  (intracellular)
   Genes: AMEC673_01430 or AMEC673_05245 or AMEC673_11010

5. 5,10-Methylenetetrahydrofolate:3-methyl-2-oxobutanoate hydroxymethyltransferase (MNXR3626_i), EC 2.1.2.11
   (6R)-5,10-methylenetetrahydrofolate + H2O + 3-methyl-2-oxobutanoate <=> (6S)-5,6,7,8-tetrahydrofolate + 2-dehydropantoate  (intracellular)
   Genes: AMEC673_17470

6. (R)-Pantoate:NADP+ 2-oxidoreductase (MNXR1788_i), EC 1.1.1.169
   H(+) + NADPH + 2-dehydropantoate <=> NADP(+) + (R)-pantoate  (intracellular)
   Genes: AMEC673_05545 or AMEC673_06180

7. (R)-Pantoate:beta-alanine ligase (AMP-forming) (MNXR4088_i), EC 6.3.2.1
   H(+) + diphosphate(3-) + AMP + (R)-pantothenate <=> beta-alanine zwitterion + ATP + (R)-pantoate  (intracellular)
   Genes: AMEC673_17475

8. L-aspartate 1-carboxy-lyase (beta-alanine-forming) (MNXR855_i), EC 4.1.1.11, 4.1.1.15
   H(+) + L-aspartate(1-) <=> CO(2) + beta-alanine zwitterion  (intracellular)
   Genes: AMEC673_17480

9. Pantothenate amidohydrolase (MNXR6078_i), EC 3.5.1.22
   H2O + (R)-pantothenate <=> beta-alanine zwitterion + (R)-pantoate  (intracellular)
   Genes: AMEC673_17475

10. N-[(R)-4'-Phosphopantothenoyl]-L-cysteine carboxy-lyase (MNXR4382_i), EC 4.1.1.36
   H(+) + N-[(R)-4-phosphonatopantothenoyl]-L-cysteinate <=> CO(2) + D-pantetheine 4'-phosphate  (intracellular)
   Genes: AMEC673_00225

11. ATP:pantothenate 4'-phosphotransferase (MNXR5843_i), EC 2.7.1.33, 2.7.1.34
   H(+) + D-pantetheine 4'-phosphate + ADP <=> pantetheine + ATP  (intracellular)
   Genes: AMEC673_16760

12. ATP:pantetheine-4'-phosphate adenylyltransferase (MNXR4514_i), EC 2.7.7.3
   H(+) + ATP + D-pantetheine 4'-phosphate <=> diphosphate(3-) + 3'-dephospho-CoA(2-)  (intracellular)
   Genes: AMEC673_00275

13. ATP:dephospho-CoA 3'-phosphotransferase (MNXR1772_i), EC 2.7.1.24
   H(+) + CoA + ADP <=> ATP + 3'-dephospho-CoA(2-)  (intracellular)
   Genes: AMEC673_14395

14. Dephospho-CoA nucleotidohydrolase (MNXR1773_i), EC 3.6.1.9
   H2O + 3'-dephospho-CoA(2-) <=> 2 H(+) + AMP + D-pantetheine 4'-phosphate  (intracellular)
   Genes: AMEC673_00275

15. (R)-4'-Phosphopantothenate:L-cysteine ligase (MNXR4401_i), EC 6.3.2.5
   H(+) + diphosphate(3-) + AMP + N-[(R)-4-phosphonatopantothenoyl]-L-cysteinate <=> ATP + (R)-4'-phosphopantothenate + L-cysteine zwitterion  (intracellular)
   Genes: AMEC673_00225

16. (R)-4'-Phosphopantothenate:L-cysteine ligase (MNXR4400_i), EC 6.3.2.5
   (R)-4'-phosphopantothenate + L-cysteine zwitterion + CTP(3-) <=> H(+) + diphosphate(3-) + CMP + N-[(R)-4-phosphonatopantothenoyl]-L-cysteinate  (intracellular)
   Genes: AMEC673_00225

17. ATP:pantothenate 4'-phosphotransferase (MNXR15661_i), EC 2.7.1.33
   H(+) + N-[(R)-4-phosphonatopantothenoyl]-L-cysteinate + ADP <=> ATP + N-[(R)-pantothenoyl]-L-cysteinate  (intracellular)
   Genes: AMEC673_16760

18. ATP:pantothenate 4'-phosphotransferase (MNXR4362_i), EC 2.7.1.33
   H(+) + (R)-4'-phosphopantothenate + ADP <=> ATP + (R)-pantothenate  (intracellular)
   Genes: AMEC673_16760

19. CoA:apo-[acyl-carrier-protein] pantetheinephosphotransferase (MNXR35618_i), EC 2.7.8.-, 2.7.8.7
   CoA + apo-[acyl-carrier protein] <=> adenosine 3',5'-bisphosphate + holo-[acyl-carrier protein]  (intracellular)
   Genes: AMEC673_03445